Path2Models BMID000000140733: Ether lipid metabolism
Organism: Helicobacter pylori (strain ATCC 700392 / 26695)
4 reactions and 1 gene.
The model assigns no subsystems; reactions are grouped by the KEGG pathway of their KEGG reaction, so a group may be only a fragment of its pathway. Arrows are two-way because the pipeline did not curate directions.

- 1-alkyl-sn-glycero-3-phosphocholine + fatty acid anion <=> 2-acyl-1-alkyl-sn-glycero-3-phosphocholine + H2O in the intracellular. Plasmanylcholine 2-acylhydrolase (EC 3.1.1.4), encoded by HP0499.
- 1-alkyl-sn-glycero-3-phosphocholine + acyl-CoA <=> CoA + 2-acyl-1-alkyl-sn-glycero-3-phosphocholine in the intracellular. Acyl-CoA:1-alkyl-sn-glycero-3-phosphocholine O-acyltransferase (EC 2.3.1.23, 2.3.1.63), encoded by HP0499.
- 1-(alk-1-enyl)-sn-glycero-3-phosphoethanolamine + fatty acid anion <=> 1-(alk-1-enyl)-2-acyl-sn-glycero-3-phosphoethanolamine + H2O in the intracellular. Plasmenylethanolamine 2-acylhydrolase (EC 3.1.1.4), encoded by HP0499.
- CoA + 1-(alk-1-enyl)-2-acyl-sn-glycero-3-phosphoethanolamine <=> acyl-CoA + 1-(alk-1-enyl)-sn-glycero-3-phosphoethanolamine in the intracellular. Acyl-CoA:1-alkenylglycerophosphoethanolamine O-acyltransferase (EC 2.3.1.121), encoded by HP0499.